One subsystem of SRR9205690.asm1 (Gibbons-Lab/2021_microbiome_course_data), a genome-scale metabolic model of an organism or community that the file does not name: 6 reactions and 3 genes.
The model file names no subsystems; reactions are grouped by the subsystem or pathway that their identifiers have in BiGG, VMH, KEGG or MetaCyc, so a group may be only a fragment of its pathway.

1. 2 Methylprop 2 enoyl CoA  2 Methylbut 2 enoyl CoA, EC 4.2.1.17
   Trans-2-Methylbut-2-enoyl-CoA + H2O → (S)-3-Hydroxy-2-methylbutyryl-CoA  (cytosol)

2. 3 hydroxyacyl CoA dehydrogenase  2 Methylacetoacetyl CoA, EC 1.1.1.178, 1.1.1.35
   (S)-3-Hydroxy-2-methylbutyryl-CoA + Nicotinamide adenine dinucleotide ⇌ 2-Methyl-3-acetoacetyl-CoA + H+ + Nicotinamide adenine dinucleotide - reduced  (cytosol)
   Genes: k141_48_57

3. 2-Methylacetyl-CoA thiolase, EC 2.3.1.16, 2.3.1.9
   2-Methyl-3-acetoacetyl-CoA + Coenzyme A → Acetyl-CoA + Propanoyl-CoA  (cytosol)

4. 2-oxoisovalerate dehydrogenase (acylating; 4-methyl-2-oxopentaoate), EC 1.2.1.25
   4-Methyl-2-oxopentanoate + Coenzyme A + Nicotinamide adenine dinucleotide ⇌ CO2 + Isovaleryl-CoA + Nicotinamide adenine dinucleotide - reduced  (cytosol)
   Genes: k141_4_1 or k141_68_172

5. 2-oxoisovalerate dehydrogenase (acylating; 3-methyl-2-oxobutanoate), EC 1.2.1.25
   3-Methyl-2-oxobutanoate + Coenzyme A + Nicotinamide adenine dinucleotide → CO2 + Isobutyryl-CoA + Nicotinamide adenine dinucleotide - reduced  (cytosol)
   Genes: k141_4_1 or k141_68_172

6. 2-oxoisovalerate dehydrogenase (acylating; 3-methyl-2-oxopentanoate), EC 1.2.1.25
   (S)-3-Methyl-2-oxopentanoate + Coenzyme A + Nicotinamide adenine dinucleotide → 2-Methylbutanoyl-CoA + CO2 + Nicotinamide adenine dinucleotide - reduced  (cytosol)
   Genes: k141_4_1 or k141_68_172

Subsystem: Valine, leucine and isoleucine degradation